Fatty Acid Biosynthesis (SMP0440794)

Organism: Paenibacillus lactis 154
Category: Metabolite Pathway / Metabolic
Propagated by homology from SMP0000919

Description
The fatty acid biosynthesis starts from acetyl-CoA reacting either with a holo-[acp] through a 3-oxoacyl-[acp] synthase 3 resulting in an acetyl-[acp] or react with hydrogen carbonate through an ATP driven acetyl-CoA carboxylase resulting in a malonyl-CoA. Malonyl-CoA reacts with a holo-acp] through a malonyl-CoA-ACP transacylase resulting in a malonyl-[acp]. This compound can react with a KASI protein resulting in an acetyl-[acp]. A malonyl-[acp] can also react with an acetyl-[acp] through KASI and KASII or with acetyl-CoA through a beta-ketoacyl-ACP synthase to produce an acetoacetyl-[acp]. An acetoacetyl-[acp] is also known as a 3-oxoacyl-[acp]. A 3-oxoacyl-[acp] is reduced through a NDPH mediated 3-oxoacyl-[acp] reductase resulting in a (3R)-3-hydroxyacyl-[acp] (R3 hydroxydecanoyl-[acp]) which can either join the fatty acid metabolism, be dehydrated by an 3R-hydroxymyristoyl-[acp] dehydratase to produce a trans-2-enoyl-[acp] or be dehydrated by a hydroxydecanoyl-[acp] to produce a trans-delta2 decenoyl-[acp]. Trans-2-enoyl-[acp] is reduced by a NADH driven enoyl-[acp] reductase resulting in a 2,3,4-saturated fatty acyl-[acp]. This product then reacts with malonyl-[acp] through KASI and KASII resulting in a holo-acyl carrier protein and a 3- oxoacyl-[acp]. Trans-delta2 decenoyl-[acp] reacts with a 3-hydroxydecanoyl-[acp] dehydrase producing a cis-delta 3-decenoyl-ACP. This product then reacts with KASI to produce a 3-oxo-cis-delta5-dodecenoyl-[acp], which in turn is reduced by a NADPH driven 3-oxoacyl-[acp] resulting in a 3R-hydroxy cis delta5-dodecenoyl-acp. This product is dehydrated by a (3R)-hydroxymyristoyl-[acp] dehydratase resulting in a trans-delta 3- cis-delta 5-dodecenoyl-[acp] which in turn is reduced by a NADH driven enoyl-[acp] reductase resulting in a cis-delta5-dodecenoyl-acp which becomes a metabolite of fatty acid metabolism